Path2Models BMID000000140719: Novobiocin biosynthesis
Organism: Halothermothrix orenii (strain H 168 / OCM 544 / DSM 9562)
2 reactions and 4 genes.
The model assigns no subsystems; reactions are grouped by the KEGG pathway of their KEGG reaction, so a group may be only a fragment of its pathway. Arrows are two-way because the pipeline did not curate directions.

1. L-tyrosine:2-oxoglutarate aminotransferase, EC 2.6.1.1, 2.6.1.5, 2.6.1.57, 2.6.1.9
   2-oxoglutarate + L-tyrosine zwitterion <-> 3-(4-hydroxyphenyl)pyruvate + L-glutamate  (intracellular)
   Genes: Hore_01850 or Hore_01910

2. Prephenate:NAD+ oxidoreductase(decarboxylating), EC 1.3.1.12, 1.3.1.43, 1.3.1.52
   prephenate + NAD(+) <-> NADH(2-) + CO(2) + 3-(4-hydroxyphenyl)pyruvate  (intracellular)
   Genes: Hore_10360 or MetaCyc_GHB1_1081_MONOMER